One subsystem of AGORA 1.03 Clostridium leptum DSM 753, a genome-scale metabolic model of Clostridium leptum DSM 753: 12 reactions and 12 genes.

- D-Erythrose 4-phosphate + Water + Phosphoenolpyruvate -> 2-Dehydro-3-deoxy-D-arabino-heptonate 7-phosphate + hydrogenphosphate in the cytosol. 3-deoxy-D-arabino-heptulosonate 7-phosphate synthetase (EC 2.5.1.54), encoded by 428125.8.peg.1149 or 428125.8.peg.2916.
- 2-Dehydro-3-deoxy-D-arabino-heptonate 7-phosphate -> 3-Dehydroquinate + hydrogenphosphate in the cytosol. 3-dehydroquinate synthase (EC 4.2.3.4), encoded by 428125.8.peg.2914.
- 3-Dehydroquinate -> 3-Dehydroshikimate + Water in the cytosol. 3-dehydroquinate dehydratase, irreversible (EC 4.2.1.10), encoded by 428125.8.peg.2559.
- 3-Dehydroshikimate + proton + Nicotinamide adenine dinucleotide phosphate - reduced <-> Nicotinamide adenine dinucleotide phosphate + Shikimate in the cytosol. shikimate dehydrogenase (EC 1.1.1.25, 1.1.1.282), encoded by 428125.8.peg.2919.
- ATP + Shikimate -> ADP + proton + Shikimate 5-phosphate in the cytosol. shikimate kinase (EC 2.7.1.71), encoded by 428125.8.peg.2918.
- Phosphoenolpyruvate + Shikimate 5-phosphate <-> 5-O-(1-Carboxyvinyl)-3-phosphoshikimate + hydrogenphosphate in the cytosol. 3-phosphoshikimate 1-carboxyvinyltransferase (EC 2.5.1.19), encoded by 428125.8.peg.2913.
- 5-O-(1-Carboxyvinyl)-3-phosphoshikimate -> chorismate + hydrogenphosphate in the cytosol. chorismate synthase (EC 4.2.3.5), encoded by 428125.8.peg.2912.
- chorismate -> Prephenate in the cytosol. chorismate mutase (EC 5.4.99.5), encoded by 428125.8.peg.2911.
- L-Arogenate + Oxaloacetate <-> L-aspartate(1-) + Prephenate in the cytosol. L-arogenate:2-oxoglutarate aminotransferase, encoded by 428125.8.peg.2584.
- proton + Prephenate -> carbon dioxide + Water + keto-phenylpyruvate in the cytosol. prephenate dehydratase (EC 4.2.1.51, 4.2.1.91), encoded by 428125.8.peg.2911.
- 2-Oxoglutarate + L-phenylalanine <-> L-glutamate(1-) + keto-phenylpyruvate in the cytosol. Phenylalanine Transaminase (EC 2.6.1.1, 2.6.1.5, 2.6.1.57), encoded by 428125.8.peg.2304.
- 4-Hydroxy-2-oxopentanoate -> acetaldehyde + pyruvate in the cytosol. 4-hydroxy-2-oxopentanoate aldolase (EC 4.1.2, 4.1.2.n4, 4.1.3.39), encoded by 428125.8.peg.1876.

Genes: 428125.8.peg.2911, 428125.8.peg.2912, 428125.8.peg.1149, 428125.8.peg.2916, 428125.8.peg.2914, 428125.8.peg.2559, 428125.8.peg.1876, 428125.8.peg.2584, 428125.8.peg.2304, 428125.8.peg.2913, 428125.8.peg.2919, 428125.8.peg.2918

Subsystem: Phenylalanine metabolism